Path2Models BMID000000141604: Bisphenol degradation
Organism: Salinispora tropica (strain ATCC BAA-916 / DSM 44818 / CNB-440)
4 reactions and 2 genes.
The model assigns no subsystems; reactions are grouped by the KEGG pathway of their KEGG reaction, so a group may be only a fragment of its pathway. Arrows are two-way because the pipeline did not curate directions.

1. R06883 (MNXR16964_i), EC 1.14.-.-
   H2O + 1,2-bis(4-hydroxyphenyl)propan-2-ol + NAD(+) <-> H(+) + NADH(2-) + bisphenol A + dioxygen  (intracellular)
   Genes: STROP_RS11520 [Strop_2290] or STROP_RS11905 [Strop_2367]

2. R06888 (MNXR16969_i), EC 1.14.-.-
   H2O + 2,3-Bis(4-hydroxyphenyl)-1,2-propanediol + NAD(+) <-> H(+) + NADH(2-) + 2,2-bis(4-hydroxyphenyl)-1-propanol + dioxygen  (intracellular)
   Genes: STROP_RS11520 [Strop_2290] or STROP_RS11905 [Strop_2367]

3. R09102 (MNXR18597_i), EC 1.14.-.-
   Bis(4-hydroxyphenyl)methane <-> Bis(4-hydroxyphenyl)methanol  (intracellular)
   Genes: STROP_RS11520 [Strop_2290] or STROP_RS11905 [Strop_2367]

4. R09104 (MNXR18599_i), EC 1.14.-.-
   4,4'-Dihydroxybenzophenone <-> 4-Hydroxyphenyl-4-hydroxybenzoate  (intracellular)
   Genes: STROP_RS11520 [Strop_2290] or STROP_RS11905 [Strop_2367]

Genes: STROP_RS11520, STROP_RS11905